A KEGG organism pathway
Organism: Thermoanaerobacter brockii (Prokaryotes > Bacteria > Clostridia > Thermoanaerobacter) (part 1 of 5)
Genes are placed on KEGG's reference pathway by orthology. The organism may not use every step.

[Reaction sequence 1]
1) Acetyl-[acyl-carrier protein] + Malonyl-[acyl-carrier protein] <=> Acetoacetyl-[acp]. Acetyl-[acyl-carrier protein] + Malonyl-[acyl-carrier protein] <=> Acetoacetyl-[acp] + CO2 + Acyl-carrier protein (R04355, EC 2.3.1.179). Catalysed by 3-oxoacyl-[acyl-carrier-protein] synthase II: Thebr_1314.
2) Acetoacetyl-[acp] <=> (3R)-3-Hydroxybutanoyl-[acyl-carrier protein]. (3R)-3-Hydroxybutanoyl-[acyl-carrier protein] + NADP+ <=> Acetoacetyl-[acp] + NADPH + H+ (R04533, EC 1.1.1.100). Catalysed by 3-oxoacyl-[acyl-carrier protein] reductase: Thebr_1316, Thebr_2237.
3) (3R)-3-Hydroxybutanoyl-[acyl-carrier protein] <=> But-2-enoyl-[acyl-carrier protein]. (3R)-3-Hydroxybutanoyl-[acyl-carrier protein] <=> But-2-enoyl-[acyl-carrier protein] + H2O (R04428, EC 4.2.1.59). Catalysed by 3-hydroxyacyl-[acyl-carrier-protein] dehydratase: Thebr_2134.
4) But-2-enoyl-[acyl-carrier protein] <=> Butyryl-[acp]. Butyryl-[acp] + NAD+ <=> But-2-enoyl-[acyl-carrier protein] + NADH + H+ (R04429, EC 1.3.1.9). Catalysed by enoyl-[acyl-carrier protein] reductase II: Thebr_1318.
5) Butyryl-[acp] + Malonyl-[acyl-carrier protein] <=> 3-Oxohexanoyl-[acp]. Butyryl-[acp] + Malonyl-[acyl-carrier protein] <=> 3-Oxohexanoyl-[acp] + CO2 + Acyl-carrier protein (R04952, EC 2.3.1.179). Catalysed by 3-oxoacyl-[acyl-carrier-protein] synthase II: Thebr_1314.
6) 3-Oxohexanoyl-[acp] <=> (3R)-3-Hydroxyhexanoyl-[acyl-carrier protein]. (3R)-3-Hydroxyhexanoyl-[acyl-carrier protein] + NADP+ <=> 3-Oxohexanoyl-[acp] + NADPH + H+ (R04953, EC 1.1.1.100). Catalysed by 3-oxoacyl-[acyl-carrier protein] reductase: Thebr_1316, Thebr_2237.
7) (3R)-3-Hydroxyhexanoyl-[acyl-carrier protein] <=> trans-Hex-2-enoyl-[acp]. (3R)-3-Hydroxyhexanoyl-[acyl-carrier protein] <=> trans-Hex-2-enoyl-[acp] + H2O (R04954, EC 4.2.1.59). Catalysed by 3-hydroxyacyl-[acyl-carrier-protein] dehydratase: Thebr_2134.
8) trans-Hex-2-enoyl-[acp] <=> Hexanoyl-[acp]. Hexanoyl-[acp] + NAD+ <=> trans-Hex-2-enoyl-[acp] + NADH + H+ (R04955, EC 1.3.1.9). Catalysed by enoyl-[acyl-carrier protein] reductase II: Thebr_1318.
9) Hexanoyl-[acp] + Malonyl-[acyl-carrier protein] <=> 3-Oxooctanoyl-[acp]. Hexanoyl-[acp] + Malonyl-[acyl-carrier protein] <=> 3-Oxooctanoyl-[acp] + CO2 + Acyl-carrier protein (R04957, EC 2.3.1.179). Catalysed by 3-oxoacyl-[acyl-carrier-protein] synthase II: Thebr_1314.
10) 3-Oxooctanoyl-[acp] <=> (3R)-3-Hydroxyoctanoyl-[acyl-carrier protein]. (3R)-3-Hydroxyoctanoyl-[acyl-carrier protein] + NADP+ <=> 3-Oxooctanoyl-[acp] + NADPH + H+ (R04536, EC 1.1.1.100). Catalysed by 3-oxoacyl-[acyl-carrier protein] reductase: Thebr_1316, Thebr_2237.
11) (3R)-3-Hydroxyoctanoyl-[acyl-carrier protein] <=> trans-Oct-2-enoyl-[acp]. (3R)-3-Hydroxyoctanoyl-[acyl-carrier protein] <=> trans-Oct-2-enoyl-[acp] + H2O (R04537, EC 4.2.1.59). Catalysed by 3-hydroxyacyl-[acyl-carrier-protein] dehydratase: Thebr_2134.
12) trans-Oct-2-enoyl-[acp] <=> Octanoyl-[acp]. Octanoyl-[acp] + NAD+ <=> trans-Oct-2-enoyl-[acp] + NADH + H+ (R04958, EC 1.3.1.9). Catalysed by enoyl-[acyl-carrier protein] reductase II: Thebr_1318.
13) Octanoyl-[acp] + Malonyl-[acyl-carrier protein] <=> 3-Oxodecanoyl-[acp]. Octanoyl-[acp] + Malonyl-[acyl-carrier protein] <=> 3-Oxodecanoyl-[acp] + CO2 + Acyl-carrier protein (R04960, EC 2.3.1.179). Catalysed by 3-oxoacyl-[acyl-carrier-protein] synthase II: Thebr_1314.
14) 3-Oxodecanoyl-[acp] <=> (3R)-3-Hydroxydecanoyl-[acyl-carrier protein]. (3R)-3-Hydroxydecanoyl-[acyl-carrier protein] + NADP+ <=> 3-Oxodecanoyl-[acp] + NADPH (R04534, EC 1.1.1.100). Catalysed by 3-oxoacyl-[acyl-carrier protein] reductase: Thebr_1316, Thebr_2237.
15) (3R)-3-Hydroxydecanoyl-[acyl-carrier protein] <=> trans-Dec-2-enoyl-[acp]. (3R)-3-Hydroxydecanoyl-[acyl-carrier protein] <=> trans-Dec-2-enoyl-[acp] + H2O (R04535, EC 4.2.1.59). Catalysed by 3-hydroxyacyl-[acyl-carrier-protein] dehydratase: Thebr_2134.
16) trans-Dec-2-enoyl-[acp] <=> Decanoyl-[acp]. Decanoyl-[acp] + NAD+ <=> trans-Dec-2-enoyl-[acp] + NADH + H+ (R04961, EC 1.3.1.9). Catalysed by enoyl-[acyl-carrier protein] reductase II: Thebr_1318.
17) Decanoyl-[acp] + Malonyl-[acyl-carrier protein] <=> 3-Oxododecanoyl-[acp]. Decanoyl-[acp] + Malonyl-[acyl-carrier protein] <=> 3-Oxododecanoyl-[acp] + CO2 + Acyl-carrier protein (R04963, EC 2.3.1.179). Catalysed by 3-oxoacyl-[acyl-carrier-protein] synthase II: Thebr_1314.
18) 3-Oxododecanoyl-[acp] <=> (3R)-3-Hydroxydodecanoyl-[acyl-carrier protein]. (3R)-3-Hydroxydodecanoyl-[acyl-carrier protein] + NADP+ <=> 3-Oxododecanoyl-[acp] + NADPH + H+ (R04964, EC 1.1.1.100). Catalysed by 3-oxoacyl-[acyl-carrier protein] reductase: Thebr_1316, Thebr_2237.
19) (3R)-3-Hydroxydodecanoyl-[acyl-carrier protein] <=> trans-Dodec-2-enoyl-[acp]. (3R)-3-Hydroxydodecanoyl-[acyl-carrier protein] <=> trans-Dodec-2-enoyl-[acp] + H2O (R04965, EC 4.2.1.59). Catalysed by 3-hydroxyacyl-[acyl-carrier-protein] dehydratase: Thebr_2134.
20) trans-Dodec-2-enoyl-[acp] <=> Dodecanoyl-[acyl-carrier protein]. Dodecanoyl-[acyl-carrier protein] + NAD+ <=> trans-Dodec-2-enoyl-[acp] + NADH + H+ (R04724, EC 1.3.1.9). Catalysed by enoyl-[acyl-carrier protein] reductase II: Thebr_1318.
21) Dodecanoyl-[acyl-carrier protein] + Malonyl-[acyl-carrier protein] <=> 3-Oxotetradecanoyl-[acp]. Dodecanoyl-[acyl-carrier protein] + Malonyl-[acyl-carrier protein] <=> 3-Oxotetradecanoyl-[acp] + CO2 + Acyl-carrier protein (R04726, EC 2.3.1.179). Catalysed by 3-oxoacyl-[acyl-carrier-protein] synthase II: Thebr_1314.
22) 3-Oxotetradecanoyl-[acp] <=> (3R)-3-Hydroxytetradecanoyl-[acyl-carrier protein]. (3R)-3-Hydroxytetradecanoyl-[acyl-carrier protein] + NADP+ <=> 3-Oxotetradecanoyl-[acp] + NADPH + H+ (R04566, EC 1.1.1.100). Catalysed by 3-oxoacyl-[acyl-carrier protein] reductase: Thebr_1316, Thebr_2237.
23) (3R)-3-Hydroxytetradecanoyl-[acyl-carrier protein] <=> trans-Tetradec-2-enoyl-[acp]. (3R)-3-Hydroxytetradecanoyl-[acyl-carrier protein] <=> trans-Tetradec-2-enoyl-[acp] + H2O (R04568, EC 4.2.1.59). Catalysed by 3-hydroxyacyl-[acyl-carrier-protein] dehydratase: Thebr_2134.
24) trans-Tetradec-2-enoyl-[acp] <=> Tetradecanoyl-[acp]. Tetradecanoyl-[acp] + NAD+ <=> trans-Tetradec-2-enoyl-[acp] + NADH + H+ (R04966, EC 1.3.1.9). Catalysed by enoyl-[acyl-carrier protein] reductase II: Thebr_1318.
25) Tetradecanoyl-[acp] + Malonyl-[acyl-carrier protein] <=> 3-Oxohexadecanoyl-[acp]. Tetradecanoyl-[acp] + Malonyl-[acyl-carrier protein] <=> 3-Oxohexadecanoyl-[acp] + CO2 + Acyl-carrier protein (R04968, EC 2.3.1.179). Catalysed by 3-oxoacyl-[acyl-carrier-protein] synthase II: Thebr_1314.
26) 3-Oxohexadecanoyl-[acp] <=> (3R)-3-Hydroxypalmitoyl-[acyl-carrier protein]. (3R)-3-Hydroxypalmitoyl-[acyl-carrier protein] + NADP+ <=> 3-Oxohexadecanoyl-[acp] + NADPH + H+ (R04543, EC 1.1.1.100). Catalysed by 3-oxoacyl-[acyl-carrier protein] reductase: Thebr_1316, Thebr_2237.
27) (3R)-3-Hydroxypalmitoyl-[acyl-carrier protein] <=> trans-Hexadec-2-enoyl-[acp]. (3R)-3-Hydroxypalmitoyl-[acyl-carrier protein] <=> trans-Hexadec-2-enoyl-[acp] + H2O (R04544, EC 4.2.1.59). Catalysed by 3-hydroxyacyl-[acyl-carrier-protein] dehydratase: Thebr_2134.
28) trans-Hexadec-2-enoyl-[acp] <=> Hexadecanoyl-[acp]. Hexadecanoyl-[acp] + NAD+ <=> trans-Hexadec-2-enoyl-[acp] + NADH + H+ (R04969, EC 1.3.1.9). Catalysed by enoyl-[acyl-carrier protein] reductase II: Thebr_1318.

[Reaction sequence 2]
1) Pyruvate <=> (S)-2-Acetolactate. (S)-2-Acetolactate + CO2 <=> 2 Pyruvate (R00226, EC 2.2.1.6). Catalysed by acetolactate synthase I/II/III large subunit: Thebr_0020; acetolactate synthase I/III small subunit: Thebr_0013.
2) (S)-2-Acetolactate <=> 3-Hydroxy-3-methyl-2-oxobutanoic acid (R05071, EC 1.1.1.86). Catalysed by ketol-acid reductoisomerase: Thebr_0014.
3) 3-Hydroxy-3-methyl-2-oxobutanoic acid => (R)-2,3-Dihydroxy-3-methylbutanoate. (R)-2,3-Dihydroxy-3-methylbutanoate + NADP+ <=> 3-Hydroxy-3-methyl-2-oxobutanoic acid + NADPH + H+ (R04440, EC 1.1.1.86). Catalysed by ketol-acid reductoisomerase: Thebr_0014.
Alternative to steps 2-3: (S)-2-Acetolactate => (R)-2,3-Dihydroxy-3-methylbutanoate. (R)-2,3-Dihydroxy-3-methylbutanoate + NADP+ <=> (S)-2-Acetolactate + NADPH + H+ (R04439, EC 1.1.1.86). Catalysed by ketol-acid reductoisomerase: Thebr_0014.
4) (R)-2,3-Dihydroxy-3-methylbutanoate <=> 3-Methyl-2-oxobutanoic acid. (R)-2,3-Dihydroxy-3-methylbutanoate <=> 3-Methyl-2-oxobutanoic acid + H2O (R04441, EC 4.2.1.9). Catalysed by dihydroxy-acid dehydratase: Thebr_0019.
5) 3-Methyl-2-oxobutanoic acid <=> L-Valine. L-Valine + 2-Oxoglutarate <=> 3-Methyl-2-oxobutanoic acid + L-Glutamate (R01214, EC 2.6.1.42). Catalysed by branched-chain amino acid aminotransferase: Thebr_1448.
6) New starting compound: 2-Oxobutanoate <=> (S)-2-Aceto-2-hydroxybutanoate. Pyruvate + 2-Oxobutanoate <=> (S)-2-Aceto-2-hydroxybutanoate + CO2 (R08648, EC 2.2.1.6). Catalysed by acetolactate synthase I/II/III large subunit: Thebr_0020; acetolactate synthase I/III small subunit: Thebr_0013.
7) (S)-2-Aceto-2-hydroxybutanoate <=> (R)-3-Hydroxy-3-methyl-2-oxopentanoate (R05069, EC 1.1.1.86). Catalysed by ketol-acid reductoisomerase: Thebr_0014.
8) (R)-3-Hydroxy-3-methyl-2-oxopentanoate => (R)-2,3-Dihydroxy-3-methylpentanoate. (R)-2,3-Dihydroxy-3-methylpentanoate + NADP+ <=> (R)-3-Hydroxy-3-methyl-2-oxopentanoate + NADPH + H+ (R05068, EC 1.1.1.86). Catalysed by ketol-acid reductoisomerase: Thebr_0014.
9) (R)-2,3-Dihydroxy-3-methylpentanoate <=> (S)-3-Methyl-2-oxopentanoic acid. (R)-2,3-Dihydroxy-3-methylpentanoate <=> (S)-3-Methyl-2-oxopentanoic acid + H2O (R05070, EC 4.2.1.9). Catalysed by dihydroxy-acid dehydratase: Thebr_0019.
10) (S)-3-Methyl-2-oxopentanoic acid <=> L-Isoleucine. L-Isoleucine + 2-Oxoglutarate <=> (S)-3-Methyl-2-oxopentanoic acid + L-Glutamate (R02199, EC 2.6.1.42). Catalysed by branched-chain amino acid aminotransferase: Thebr_1448.

[Reaction sequence 3]
1) 5-Phospho-alpha-D-ribose 1-diphosphate + L-Glutamine <=> 5-Phosphoribosylamine. 5-Phosphoribosylamine + Diphosphate + L-Glutamate <=> L-Glutamine + 5-Phospho-alpha-D-ribose 1-diphosphate + H2O (R01072, EC 2.4.2.14). Catalysed by amidophosphoribosyltransferase: Thebr_1752.
2) 5-Phosphoribosylamine <=> 5'-Phosphoribosylglycinamide. ATP + 5-Phosphoribosylamine + Glycine <=> ADP + Orthophosphate + 5'-Phosphoribosylglycinamide (R04144, EC 6.3.4.13). Catalysed by phosphoribosylamine---glycine ligase: Thebr_1748.
3) 5'-Phosphoribosylglycinamide <=> 5'-Phosphoribosyl-N-formylglycinamide. 10-Formyltetrahydrofolate + 5'-Phosphoribosylglycinamide <=> Tetrahydrofolate + 5'-Phosphoribosyl-N-formylglycinamide (R04325, EC 2.1.2.2). Catalysed by phosphoribosylglycinamide formyltransferase 1: Thebr_1750.
4) 5'-Phosphoribosyl-N-formylglycinamide <=> 2-(Formamido)-N1-(5'-phosphoribosyl)acetamidine. ATP + 5'-Phosphoribosyl-N-formylglycinamide + L-Glutamine + H2O <=> ADP + Orthophosphate + 2-(Formamido)-N1-(5'-phosphoribosyl)acetamidine + L-Glutamate (R04463, EC 6.3.5.3). Catalysed by phosphoribosylformylglycinamidine synthase subunit PurS: Thebr_1755; phosphoribosylformylglycinamidine synthase subunit PurQ / glutaminase: Thebr_1754; phosphoribosylformylglycinamidine synthase subunit PurL: Thebr_1753.
5) 2-(Formamido)-N1-(5'-phosphoribosyl)acetamidine <=> Aminoimidazole ribotide. ATP + 2-(Formamido)-N1-(5'-phosphoribosyl)acetamidine <=> ADP + Orthophosphate + Aminoimidazole ribotide (R04208, EC 6.3.3.1). Catalysed by phosphoribosylformylglycinamidine cyclo-ligase: Thebr_1751.
6) Aminoimidazole ribotide <=> 5-Carboxyamino-1-(5-phospho-D-ribosyl)imidazole. ATP + Aminoimidazole ribotide + HCO3- <=> ADP + Orthophosphate + 5-Carboxyamino-1-(5-phospho-D-ribosyl)imidazole (R07404, EC 6.3.4.18). Catalysed by 5-(carboxyamino)imidazole ribonucleotide synthase: Thebr_1849.
7) 5-Carboxyamino-1-(5-phospho-D-ribosyl)imidazole <=> 1-(5-Phospho-D-ribosyl)-5-amino-4-imidazolecarboxylate (R07405, EC 5.4.99.18). Catalysed by 5-(carboxyamino)imidazole ribonucleotide mutase: Thebr_1757, Thebr_1848.
8) 1-(5-Phospho-D-ribosyl)-5-amino-4-imidazolecarboxylate <=> 1-(5'-Phosphoribosyl)-5-amino-4-(N-succinocarboxamide)-imidazole. ATP + 1-(5-Phospho-D-ribosyl)-5-amino-4-imidazolecarboxylate + L-Aspartate <=> ADP + Orthophosphate + 1-(5'-Phosphoribosyl)-5-amino-4-(N-succinocarboxamide)-imidazole (R04591, EC 6.3.2.6). Catalysed by phosphoribosylaminoimidazole-succinocarboxamide synthase: Thebr_1756.
9) 1-(5'-Phosphoribosyl)-5-amino-4-(N-succinocarboxamide)-imidazole <=> 1-(5'-Phosphoribosyl)-5-amino-4-imidazolecarboxamide. 1-(5'-Phosphoribosyl)-5-amino-4-(N-succinocarboxamide)-imidazole <=> Fumarate + 1-(5'-Phosphoribosyl)-5-amino-4-imidazolecarboxamide (R04559, EC 4.3.2.2). Catalysed by adenylosuccinate lyase: Thebr_1212.
10) 1-(5'-Phosphoribosyl)-5-amino-4-imidazolecarboxamide <=> 1-(5'-Phosphoribosyl)-5-formamido-4-imidazolecarboxamide. 10-Formyltetrahydrofolate + 1-(5'-Phosphoribosyl)-5-amino-4-imidazolecarboxamide <=> Tetrahydrofolate + 1-(5'-Phosphoribosyl)-5-formamido-4-imidazolecarboxamide (R04560, EC 2.1.2.3). Catalysed by phosphoribosylaminoimidazolecarboxamide formyltransferase / IMP cyclohydrolase: Thebr_1749.
11) 1-(5'-Phosphoribosyl)-5-formamido-4-imidazolecarboxamide <=> IMP. IMP + H2O <=> 1-(5'-Phosphoribosyl)-5-formamido-4-imidazolecarboxamide (R01127, EC 3.5.4.10). Catalysed by phosphoribosylaminoimidazolecarboxamide formyltransferase / IMP cyclohydrolase: Thebr_1749.

[Reaction sequence 4]
1) 5-Phospho-alpha-D-ribose 1-diphosphate <=> 1-(5-Phospho-D-ribosyl)-ATP. 1-(5-Phospho-D-ribosyl)-ATP + Diphosphate <=> ATP + 5-Phospho-alpha-D-ribose 1-diphosphate (R01071, EC 2.4.2.17). Catalysed by ATP phosphoribosyltransferase: Thebr_0530; ATP phosphoribosyltransferase regulatory subunit: Thebr_0529.
2) 1-(5-Phospho-D-ribosyl)-ATP <=> Phosphoribosyl-AMP. 1-(5-Phospho-D-ribosyl)-ATP + H2O <=> Phosphoribosyl-AMP + Diphosphate (R04035, EC 3.6.1.31). Catalysed by phosphoribosyl-AMP cyclohydrolase / phosphoribosyl-ATP pyrophosphohydrolase: Thebr_0537.
3) Phosphoribosyl-AMP <=> 5-(5-Phospho-D-ribosylaminoformimino)-1-(5-phosphoribosyl)-imidazole-4-carboxamide. Phosphoribosyl-AMP + H2O <=> 5-(5-Phospho-D-ribosylaminoformimino)-1-(5-phosphoribosyl)-imidazole-4-carboxamide (R04037, EC 3.5.4.19). Catalysed by phosphoribosyl-AMP cyclohydrolase / phosphoribosyl-ATP pyrophosphohydrolase: Thebr_0537.
4) 5-(5-Phospho-D-ribosylaminoformimino)-1-(5-phosphoribosyl)-imidazole-4-carboxamide <=> N-(5'-Phospho-D-1'-ribulosylformimino)-5-amino-1-(5''-phospho-D-ribosyl)-4-imidazolecarboxamide (R04640, EC 5.3.1.16). Catalysed by phosphoribosylformimino-5-aminoimidazole carboxamide ribotide isomerase: Thebr_0535.
5) N-(5'-Phospho-D-1'-ribulosylformimino)-5-amino-1-(5''-phospho-D-ribosyl)-4-imidazolecarboxamide <=> D-erythro-1-(Imidazol-4-yl)glycerol 3-phosphate. N-(5'-Phospho-D-1'-ribulosylformimino)-5-amino-1-(5''-phospho-D-ribosyl)-4-imidazolecarboxamide + L-Glutamine <=> D-erythro-1-(Imidazol-4-yl)glycerol 3-phosphate + 1-(5'-Phosphoribosyl)-5-amino-4-imidazolecarboxamide + L-Glutamate (R04558, EC 4.3.2.10). Catalysed by imidazole glycerol-phosphate synthase subunit HisF: Thebr_0536; imidazole glycerol-phosphate synthase subunit HisH: Thebr_0534.
6) D-erythro-1-(Imidazol-4-yl)glycerol 3-phosphate <=> 3-(Imidazol-4-yl)-2-oxopropyl phosphate. D-erythro-1-(Imidazol-4-yl)glycerol 3-phosphate <=> 3-(Imidazol-4-yl)-2-oxopropyl phosphate + H2O (R03457, EC 4.2.1.19). Catalysed by imidazoleglycerol-phosphate dehydratase: Thebr_0533.
7) 3-(Imidazol-4-yl)-2-oxopropyl phosphate <=> L-Histidinol phosphate. L-Histidinol phosphate + 2-Oxoglutarate <=> 3-(Imidazol-4-yl)-2-oxopropyl phosphate + L-Glutamate (R03243, EC 2.6.1.9). Catalysed by histidinol-phosphate aminotransferase: Thebr_0532.
8) L-Histidinol phosphate <=> L-Histidinol. L-Histidinol phosphate + H2O <=> L-Histidinol + Orthophosphate (R03013, EC 3.1.3.15). Catalysed by histidinol-phosphatase (PHP family): Thebr_0152.
9) L-Histidinol <=> L-Histidinal. L-Histidinol + NAD+ <=> L-Histidinal + NADH + H+ (R03012, EC 1.1.1.23). Catalysed by histidinol dehydrogenase: Thebr_0531.
10) L-Histidinal <=> L-Histidine. L-Histidinal + H2O + NAD+ <=> L-Histidine + NADH + H+ (R01163, EC 1.1.1.23). Catalysed by histidinol dehydrogenase: Thebr_0531.

[Reaction sequence 5]
1) alpha-D-Glucose <=> alpha-D-Glucose 6-phosphate. ATP + alpha-D-Glucose <=> ADP + alpha-D-Glucose 6-phosphate (R01786, EC 2.7.1.2). Catalysed by glucokinase: Thebr_0593, Thebr_2201.
2) alpha-D-Glucose 6-phosphate <=> D-Fructose 6-phosphate (R13199, EC 5.3.1.9). Catalysed by glucose-6-phosphate isomerase: Thebr_0713.
3) D-Fructose 6-phosphate <=> D-Fructose 1,6-bisphosphate. ATP + D-Fructose 6-phosphate <=> ADP + D-Fructose 1,6-bisphosphate (R00756, EC 2.7.1.11). Catalysed by 6-phosphofructokinase 1: Thebr_0701; ATP-dependent phosphofructokinase / diphosphate-dependent phosphofructokinase: Thebr_0507.
4) D-Fructose 1,6-bisphosphate <=> Glycerone phosphate + D-Glyceraldehyde 3-phosphate (R01068, EC 4.1.2.13). Catalysed by fructose 1,6-bisphosphate aldolase/phosphatase: Thebr_2040; fructose-bisphosphate aldolase, class II: Thebr_2162.
5) Glycerone phosphate <=> D-Glyceraldehyde 3-phosphate. D-Glyceraldehyde 3-phosphate <=> Glycerone phosphate (R01015, EC 5.3.1.1). Catalysed by triosephosphate isomerase (TIM): Thebr_0755.
6) D-Glyceraldehyde 3-phosphate <=> 3-Phospho-D-glyceroyl phosphate. D-Glyceraldehyde 3-phosphate + Orthophosphate + NAD+ <=> 3-Phospho-D-glyceroyl phosphate + NADH + H+ (R01061, EC 1.2.1.12). Catalysed by glyceraldehyde 3-phosphate dehydrogenase (phosphorylating): Thebr_0753.
7) 3-Phospho-D-glyceroyl phosphate <=> 3-Phospho-D-glycerate. ATP + 3-Phospho-D-glycerate <=> ADP + 3-Phospho-D-glyceroyl phosphate (R01512, EC 2.7.2.3). Catalysed by phosphoglycerate kinase: Thebr_0754.
8) 3-Phospho-D-glycerate <=> 2-Phospho-D-glycerate. 2-Phospho-D-glycerate <=> 3-Phospho-D-glycerate (R01518, EC 5.4.2.11, 5.4.2.12). Catalysed by 2,3-bisphosphoglycerate-dependent phosphoglycerate mutase: Thebr_0239; 2,3-bisphosphoglycerate-independent phosphoglycerate mutase: Thebr_0756.
9) 2-Phospho-D-glycerate <=> Phosphoenolpyruvate. 2-Phospho-D-glycerate <=> Phosphoenolpyruvate + H2O (R00658, EC 4.2.1.11). Catalysed by enolase 1/2/3: Thebr_0757.
10) Phosphoenolpyruvate <=> Pyruvate. ATP + Pyruvate <=> ADP + Phosphoenolpyruvate (R00200, EC 2.7.1.40). Catalysed by pyruvate kinase: Thebr_0702.

[Reaction sequence 6]
1) Phosphoenolpyruvate + D-Erythrose 4-phosphate <=> 2-Dehydro-3-deoxy-D-arabino-heptonate 7-phosphate. Phosphoenolpyruvate + D-Erythrose 4-phosphate + H2O <=> 2-Dehydro-3-deoxy-D-arabino-heptonate 7-phosphate + Orthophosphate (R01826, EC 2.5.1.54). Catalysed by 3-deoxy-7-phosphoheptulonate synthase: Thebr_0920, Thebr_1010.
2) 2-Dehydro-3-deoxy-D-arabino-heptonate 7-phosphate <=> 3-Dehydroquinate. 2-Dehydro-3-deoxy-D-arabino-heptonate 7-phosphate <=> 3-Dehydroquinate + Orthophosphate (R03083, EC 4.2.3.4). Catalysed by 3-dehydroquinate synthase: Thebr_1008.
3) 3-Dehydroquinate <=> 3-Dehydroshikimate. 3-Dehydroquinate <=> 3-Dehydroshikimate + H2O (R03084, EC 4.2.1.10). Catalysed by 3-dehydroquinate dehydratase II: Thebr_1111.
4) 3-Dehydroshikimate <=> Shikimate. Shikimate + NADP+ <=> 3-Dehydroshikimate + NADPH + H+ (R02413, EC 1.1.1.25). Catalysed by shikimate dehydrogenase: Thebr_1093.
5) Shikimate <=> Shikimate 3-phosphate. ATP + Shikimate <=> ADP + Shikimate 3-phosphate (R02412, EC 2.7.1.71). Catalysed by shikimate kinase: Thebr_1107.
6) Shikimate 3-phosphate <=> 5-O-(1-Carboxyvinyl)-3-phosphoshikimate. Phosphoenolpyruvate + Shikimate 3-phosphate <=> Orthophosphate + 5-O-(1-Carboxyvinyl)-3-phosphoshikimate (R03460, EC 2.5.1.19). Catalysed by 3-phosphoshikimate 1-carboxyvinyltransferase: Thebr_1012.
7) 5-O-(1-Carboxyvinyl)-3-phosphoshikimate <=> Chorismate. 5-O-(1-Carboxyvinyl)-3-phosphoshikimate <=> Chorismate + Orthophosphate (R01714, EC 4.2.3.5). Catalysed by chorismate synthase: Thebr_0789.

[Reaction sequence 7]
1) D-Fructose 6-phosphate <=> D-Glucosamine 6-phosphate. L-Glutamine + D-Fructose 6-phosphate <=> L-Glutamate + D-Glucosamine 6-phosphate (R00768, EC 2.6.1.16). Catalysed by glutamine---fructose-6-phosphate transaminase (isomerizing): Thebr_0484.
2) D-Glucosamine 6-phosphate <=> alpha-D-Glucosamine 1-phosphate. alpha-D-Glucosamine 1-phosphate <=> D-Glucosamine 6-phosphate (R02060, EC 5.4.2.10). Catalysed by phosphoglucosamine mutase: Thebr_0483.
3) alpha-D-Glucosamine 1-phosphate <=> N-Acetyl-alpha-D-glucosamine 1-phosphate. Acetyl-CoA + alpha-D-Glucosamine 1-phosphate <=> CoA + N-Acetyl-alpha-D-glucosamine 1-phosphate (R05332, EC 2.3.1.157). Catalysed by bifunctional UDP-N-acetylglucosamine pyrophosphorylase / glucosamine-1-phosphate N-acetyltransferase: Thebr_0167.
4) N-Acetyl-alpha-D-glucosamine 1-phosphate <=> UDP-N-acetyl-alpha-D-glucosamine. UTP + N-Acetyl-alpha-D-glucosamine 1-phosphate <=> Diphosphate + UDP-N-acetyl-alpha-D-glucosamine (R00416, EC 2.7.7.23). Catalysed by bifunctional UDP-N-acetylglucosamine pyrophosphorylase / glucosamine-1-phosphate N-acetyltransferase: Thebr_0167.
5) UDP-N-acetyl-alpha-D-glucosamine <=> UDP-N-acetyl-3-(1-carboxyvinyl)-D-glucosamine. Phosphoenolpyruvate + UDP-N-acetyl-alpha-D-glucosamine <=> UDP-N-acetyl-3-(1-carboxyvinyl)-D-glucosamine + Orthophosphate (R00660, EC 2.5.1.7). Catalysed by UDP-N-acetylglucosamine 1-carboxyvinyltransferase: Thebr_0110, Thebr_0836, Thebr_2146.
6) UDP-N-acetyl-3-(1-carboxyvinyl)-D-glucosamine <=> UDP-N-acetylmuramate. UDP-N-acetylmuramate + NAD+ <=> UDP-N-acetyl-3-(1-carboxyvinyl)-D-glucosamine + NADH + H+ (R03191, EC 1.3.1.98). Catalysed by UDP-N-acetylmuramate dehydrogenase: Thebr_0682. Alternatively: UDP-N-acetylmuramate + NADP+ <=> UDP-N-acetyl-3-(1-carboxyvinyl)-D-glucosamine + NADPH + H+ (R03192, EC 1.3.1.98). Catalysed by UDP-N-acetylmuramate dehydrogenase: Thebr_0682.

[Reaction sequence 8]
1) Chorismate <=> Anthranilate. Chorismate + Ammonia <=> Anthranilate + Pyruvate + H2O (R00985, EC 4.1.3.27). Catalysed by anthranilate synthase component I: Thebr_0913; anthranilate synthase component II: Thebr_0914. Alternatively: Chorismate + L-Glutamine <=> Anthranilate + Pyruvate + L-Glutamate (R00986, EC 4.1.3.27). Catalysed by anthranilate synthase component I: Thebr_0913; anthranilate synthase component II: Thebr_0914.
2) Anthranilate <=> N-(5-Phospho-D-ribosyl)anthranilate. N-(5-Phospho-D-ribosyl)anthranilate + Diphosphate <=> Anthranilate + 5-Phospho-alpha-D-ribose 1-diphosphate (R01073, EC 2.4.2.18). Catalysed by anthranilate phosphoribosyltransferase: Thebr_0915.
3) N-(5-Phospho-D-ribosyl)anthranilate <=> 1-(2-Carboxyphenylamino)-1-deoxy-D-ribulose 5-phosphate (R03509, EC 5.3.1.24). Catalysed by phosphoribosylanthranilate isomerase: Thebr_0917.
4) 1-(2-Carboxyphenylamino)-1-deoxy-D-ribulose 5-phosphate <=> Indoleglycerol phosphate. 1-(2-Carboxyphenylamino)-1-deoxy-D-ribulose 5-phosphate <=> Indoleglycerol phosphate + CO2 + H2O (R03508, EC 4.1.1.48). Catalysed by indole-3-glycerol phosphate synthase: Thebr_0916.
5) Indoleglycerol phosphate <=> L-Tryptophan. L-Serine + Indoleglycerol phosphate <=> L-Tryptophan + D-Glyceraldehyde 3-phosphate + H2O (R02722, EC 4.2.1.20). Catalysed by tryptophan synthase alpha chain: Thebr_0919; tryptophan synthase beta chain: Thebr_0918.

[Reaction sequence 9]
1) L-Aspartate <=> 4-Phospho-L-aspartate. ATP + L-Aspartate <=> ADP + 4-Phospho-L-aspartate (R00480, EC 2.7.2.4). Catalysed by aspartate kinase: Thebr_1227.
2) 4-Phospho-L-aspartate <=> L-Aspartate 4-semialdehyde. L-Aspartate 4-semialdehyde + Orthophosphate + NADP+ <=> 4-Phospho-L-aspartate + NADPH + H+ (R02291, EC 1.2.1.11). Catalysed by aspartate-semialdehyde dehydrogenase: Thebr_1537.
3) L-Aspartate 4-semialdehyde <=> L-Homoserine. L-Homoserine + NAD+ <=> L-Aspartate 4-semialdehyde + NADH + H+ (R01773, EC 1.1.1.3). Catalysed by homoserine dehydrogenase: Thebr_0146, Thebr_0513. Alternatively: L-Homoserine + NADP+ <=> L-Aspartate 4-semialdehyde + NADPH + H+ (R01775, EC 1.1.1.3). Catalysed by homoserine dehydrogenase: Thebr_0146, Thebr_0513.
4) L-Homoserine <=> O-Phospho-L-homoserine. ATP + L-Homoserine <=> ADP + O-Phospho-L-homoserine (R01771, EC 2.7.1.39). Catalysed by homoserine kinase: Thebr_0148.
5) O-Phospho-L-homoserine <=> L-Threonine. O-Phospho-L-homoserine + H2O <=> L-Threonine + Orthophosphate (R01466, EC 4.2.3.1). Catalysed by threonine synthase: Thebr_0147.

[Reaction sequence 10]
1) L-Glutamate <=> N-Acetyl-L-glutamate. Acetyl-CoA + L-Glutamate <=> CoA + N-Acetyl-L-glutamate (R00259, EC 2.3.1.1). Catalysed by glutamate N-acetyltransferase / amino-acid N-acetyltransferase: Thebr_0230.
2) N-Acetyl-L-glutamate <=> N-Acetyl-L-glutamate 5-phosphate. ATP + N-Acetyl-L-glutamate <=> ADP + N-Acetyl-L-glutamate 5-phosphate (R02649, EC 2.7.2.8). Catalysed by acetylglutamate kinase: Thebr_0231.
3) N-Acetyl-L-glutamate 5-phosphate <=> N-Acetyl-L-glutamate 5-semialdehyde. N-Acetyl-L-glutamate 5-semialdehyde + Orthophosphate + NADP+ <=> N-Acetyl-L-glutamate 5-phosphate + NADPH + H+ (R03443, EC 1.2.1.38). Catalysed by N-acetyl-gamma-glutamyl-phosphate reductase: Thebr_0229.
4) N-Acetyl-L-glutamate 5-semialdehyde <=> N-Acetylornithine. N-Acetylornithine + 2-Oxoglutarate <=> N-Acetyl-L-glutamate 5-semialdehyde + L-Glutamate (R02283, EC 2.6.1.11). Catalysed by acetylornithine/N-succinyldiaminopimelate aminotransferase: Thebr_0232.
5) N-Acetylornithine <=> L-Ornithine. N-Acetylornithine + L-Glutamate <=> L-Ornithine + N-Acetyl-L-glutamate (R02282, EC 2.3.1.35). Catalysed by glutamate N-acetyltransferase / amino-acid N-acetyltransferase: Thebr_0230.

[Reaction sequence 11]
1) IMP <=> Xanthosine 5'-phosphate. IMP + NAD+ + H2O <=> Xanthosine 5'-phosphate + NADH + H+ (R01130, EC 1.1.1.205). Catalysed by IMP dehydrogenase: Thebr_1760.
2) Xanthosine 5'-phosphate <=> GMP. ATP + Xanthosine 5'-phosphate + Ammonia <=> AMP + Diphosphate + GMP (R01230, EC 6.3.5.2). Catalysed by GMP synthase (glutamine-hydrolysing): Thebr_1759. Alternatively: ATP + Xanthosine 5'-phosphate + L-Glutamine + H2O <=> AMP + Diphosphate + GMP + L-Glutamate (R01231, EC 6.3.5.2). Catalysed by GMP synthase (glutamine-hydrolysing): Thebr_1759.
3) GMP <=> GDP. ATP + GMP <=> ADP + GDP (R00332, EC 2.7.4.8). Catalysed by guanylate kinase: Thebr_1353.
4) GDP <=> GTP. ATP + GDP <=> ADP + GTP (R00330, EC 2.7.4.6). Catalysed by nucleoside-diphosphate kinase: Thebr_1583.

[Reaction sequence 12]
1) UMP <=> UDP. ATP + UMP <=> ADP + UDP (R00158, EC 2.7.4.22). Catalysed by uridylate kinase: Thebr_1252.
2) UDP <=> UTP. ATP + UDP <=> ADP + UTP (R00156, EC 2.7.4.6). Catalysed by nucleoside-diphosphate kinase: Thebr_1583.
3) UTP <=> CTP. ATP + UTP + Ammonia <=> ADP + Orthophosphate + CTP (R00571, EC 6.3.4.2). Catalysed by CTP synthase: Thebr_0153. Alternatively: ATP + UTP + L-Glutamine + H2O <=> ADP + Orthophosphate + CTP + L-Glutamate (R00573, EC 6.3.4.2). Catalysed by CTP synthase: Thebr_0153.
4) CTP <=> CDP. ATP + CDP <=> ADP + CTP (R00570, EC 2.7.4.6). Catalysed by nucleoside-diphosphate kinase: Thebr_1583.

[Reaction sequence 13]
1) D-Fructose 6-phosphate + D-Glyceraldehyde 3-phosphate <=> D-Erythrose 4-phosphate + D-Xylulose 5-phosphate (R01067, EC 2.2.1.1). Catalysed by transketolase: Thebr_0504, Thebr_0505.
2) D-Erythrose 4-phosphate + D-Fructose 6-phosphate <=> Sedoheptulose 7-phosphate + D-Glyceraldehyde 3-phosphate. Sedoheptulose 7-phosphate + D-Glyceraldehyde 3-phosphate <=> D-Erythrose 4-phosphate + D-Fructose 6-phosphate (R08575, EC 2.2.1.2). Catalysed by transaldolase: Thebr_0639.
3) Sedoheptulose 7-phosphate + D-Glyceraldehyde 3-phosphate <=> D-Ribose 5-phosphate + D-Xylulose 5-phosphate (R01641, EC 2.2.1.1). Catalysed by transketolase: Thebr_0504, Thebr_0505.
4) D-Xylulose 5-phosphate <=> D-Ribulose 5-phosphate. D-Ribulose 5-phosphate <=> D-Xylulose 5-phosphate (R01529, EC 5.1.3.1). Catalysed by ribulose-phosphate 3-epimerase: Thebr_1340.
5) D-Ribulose 5-phosphate <=> D-Ribose 5-phosphate. D-Ribose 5-phosphate <=> D-Ribulose 5-phosphate (R01056, EC 5.3.1.6). Catalysed by ribose 5-phosphate isomerase B: Thebr_2151.

[Reaction sequence 14]
1) Pantothenate <=> D-4'-Phosphopantothenate. ATP + Pantothenate <=> ADP + D-4'-Phosphopantothenate (R03018, EC 2.7.1.33). Catalysed by type III pantothenate kinase: Thebr_0319.
2) D-4'-Phosphopantothenate <=> (R)-4'-Phosphopantothenoyl-L-cysteine. CTP + D-4'-Phosphopantothenate + L-Cysteine <=> CMP + Diphosphate + (R)-4'-Phosphopantothenoyl-L-cysteine (R04231, EC 6.3.2.5). Catalysed by phosphopantothenoylcysteine decarboxylase / phosphopantothenate---cysteine ligase: Thebr_1351.
3) (R)-4'-Phosphopantothenoyl-L-cysteine <=> Pantetheine 4'-phosphate. (R)-4'-Phosphopantothenoyl-L-cysteine <=> Pantetheine 4'-phosphate + CO2 (R03269, EC 4.1.1.36). Catalysed by phosphopantothenoylcysteine decarboxylase / phosphopantothenate---cysteine ligase: Thebr_1351.
4) Pantetheine 4'-phosphate <=> Dephospho-CoA. ATP + Pantetheine 4'-phosphate <=> Diphosphate + Dephospho-CoA (R03035, EC 2.7.7.3). Catalysed by pantetheine-phosphate adenylyltransferase: Thebr_1329.
5) Dephospho-CoA <=> CoA. ATP + Dephospho-CoA <=> ADP + CoA (R00130, EC 2.7.1.24). Catalysed by dephospho-CoA kinase: Thebr_1508.

[Reaction sequence 15]
1) IMP <=> N6-(1,2-Dicarboxyethyl)-AMP. GTP + IMP + L-Aspartate <=> GDP + Orthophosphate + N6-(1,2-Dicarboxyethyl)-AMP (R01135, EC 6.3.4.4). Catalysed by adenylosuccinate synthase: Thebr_2292.
2) N6-(1,2-Dicarboxyethyl)-AMP <=> AMP. N6-(1,2-Dicarboxyethyl)-AMP <=> Fumarate + AMP (R01083, EC 4.3.2.2). Catalysed by adenylosuccinate lyase: Thebr_1212.
3) AMP <=> ADP. ATP + AMP <=> 2 ADP (R00127, EC 2.7.4.3). Catalysed by adenylate kinase: Thebr_0404.
4) ADP <=> ATP. ATP + NDP <=> ADP + Nucleoside triphosphate (R00331, EC 2.7.4.6). Catalysed by nucleoside-diphosphate kinase: Thebr_1583.

[Reaction sequence 16]
1) L-Arginine <=> Agmatine. L-Arginine <=> Agmatine + CO2 (R00566, EC 4.1.1.19). Catalysed by arginine decarboxylase: Thebr_1022.
2) Agmatine <=> Putrescine. Agmatine + H2O <=> Putrescine + Urea (R01157, EC 3.5.3.11). Catalysed by agmatinase: Thebr_1172.
3) New starting compound: S-Adenosyl-L-methionine <=> S-Adenosylmethioninamine. S-Adenosyl-L-methionine + H+ <=> S-Adenosylmethioninamine + CO2 (R00178, EC 4.1.1.50). Catalysed by S-adenosylmethionine decarboxylase: Thebr_1200.
4) S-Adenosylmethioninamine + Putrescine <=> Spermidine. S-Adenosylmethioninamine + Putrescine <=> 5'-Methylthioadenosine + Spermidine (R01920, EC 2.5.1.16). Catalysed by spermidine synthase: Thebr_1171.

[Reaction sequence 17]
1) Tetrahydrofolate <=> 5,10-Methylenetetrahydrofolate. 5,10-Methylenetetrahydrofolate + Glycine + H2O <=> Tetrahydrofolate + L-Serine (R00945, EC 2.1.2.1). Catalysed by glycine hydroxymethyltransferase: Thebr_0539.

This pathway is Metabolic pathways - Thermoanaerobacter brockii.
KEGG pathway tbo01100
Class: Pathway map
